iCH360red (marco-corrao/iCH360): Alanine and Aspartate Metabolism
Organism: Escherichia coli str. K-12 substr. MG1655
4 reactions and 12 genes.
The model file names no subsystems; reactions are grouped by the subsystem or pathway that their identifiers have in BiGG, VMH, KEGG or MetaCyc, so a group may be only a fragment of its pathway.

reaction | equation | compartment | EC | gene rule | PMID
ALATA_L: L-alanine transaminase | 2-Oxoglutarate + L-Alanine <-> L-Glutamate + Pyruvate | cytosol | 2.6.1.2 | alaC or alaA or argD or aspC or astC or gabT or patA or puuE or serC or tyrB | -
ASPTA: Aspartate transaminase | 2-Oxoglutarate + L-Aspartate <-> L-Glutamate + Oxaloacetate | cytosol | 2.6.1.1 | aspC or tyrB | -
ASNS2: Asparagine synthetase | L-Aspartate + ATP + Ammonium -> AMP + L-Asparagine + H+ + Diphosphate | cytosol | 6.3.1.1, 6.3.5.4 | asnB or asnA | -
ASNS1: Asparagine synthase (glutamine-hydrolysing) | L-Aspartate + ATP + L-Glutamine + H2O -> AMP + L-Asparagine + L-Glutamate + H+ + Diphosphate | cytosol | 6.3.5.4 | asnB | -